1496.5997.PATRIC.KEGGprot.bhi (csbl/cdifficile_diet_interactions): genome-scale metabolic model of an organism or community that the file does not name
File 1496.5997.PATRIC.KEGGprot.bhi.sbml in the GitHub repository csbl/cdifficile_diet_interactions.

The model has 1112 reactions, 1221 metabolites and 1218 genes. Metabolites by compartment: cytosol 1174, extracellular 47.
The model file names no subsystems; reactions are grouped by the subsystem or pathway that their identifiers have in BiGG, VMH, KEGG or MetaCyc, so a group may be only a fragment of its pathway.

Subsystems (reactions, genes):
- Reactions with no subsystem: 107, 182
- Purine metabolism: 73, 87
- Pyrimidine metabolism: 58, 55
- Exchange and demand reactions: 48, 0
- Transport: 42, 0
- Porphyrin and chlorophyll metabolism: 39, 45
- Glycolysis / Gluconeogenesis: 28, 65
- Cysteine and methionine metabolism: 26, 40
- Arginine and proline metabolism: 23, 46
- Fatty acid biosynthesis: 22, 15
- Glycine, serine and threonine metabolism: 21, 31
- Alanine, aspartate and glutamate metabolism: 20, 39
- Fructose and mannose metabolism: 19, 73
- Amino sugar and nucleotide sugar metabolism: 17, 25
- Starch and sucrose metabolism: 16, 36
- Pentose phosphate pathway: 16, 32
- Nicotinate and nicotinamide metabolism: 16, 18
- Terpenoid backbone biosynthesis: 16, 14
- Phenylalanine, tyrosine and tryptophan biosynthesis: 15, 23
- One carbon pool by folate: 15, 9
- Methane metabolism: 15, 29
- Ubiquinone and other terpenoid-quinone biosynthesis: 15, 27
- Glycerophospholipid metabolism: 15, 22
- Galactose metabolism: 14, 42
- Histidine metabolism: 13, 21
- Phenylalanine metabolism: 13, 33
- Pantothenate and CoA biosynthesis: 13, 14
- Valine, leucine and isoleucine biosynthesis: 13, 7
- Folate biosynthesis: 12, 19
- Lysine biosynthesis: 12, 37
- Biosynthesis of unsaturated fatty acids: 11, 5
- Riboflavin metabolism: 10, 14
- Tryptophan metabolism: 10, 12
- Vitamin B6 metabolism: 10, 6
- Thiamine metabolism: 9, 16
- Pyruvate metabolism: 9, 26
- Glyoxylate and dicarboxylate metabolism: 9, 19
- Butanoate metabolism: 9, 17
- Fatty Acid Degradation: 8, 17
- Selenocompound metabolism: 8, 26
- Pentose and glucuronate interconversions: 8, 16
- Glutathione metabolism: 8, 8
- Peptidoglycan biosynthesis: 8, 10
- Propanoate metabolism: 8, 13
- Drug metabolism - other enzymes: 8, 13
- Nitrogen metabolism: 7, 18
- Glycerolipid metabolism: 7, 13
- Chloroalkane and chloroalkene degradation: 7, 9
- Toluene degradation: 7, 4
- Chlorocyclohexane and chlorobenzene degradation: 7, 4
- Streptomycin biosynthesis: 6, 19
- Glucosinolate biosynthesis: 6, 1
- Valine, leucine and isoleucine degradation: 6, 3
- Tyrosine metabolism: 5, 7
- Ascorbate and aldarate metabolism: 5, 14
- Cyanoamino acid metabolism: 5, 5
- Citrate cycle (TCA cycle): 5, 5
- Aminobenzoate degradation: 4, 8
- D-Glutamine and D-glutamate metabolism: 4, 5
- Lipopolysaccharide biosynthesis: 4, 4
- Phenylpropanoid biosynthesis: 4, 4
- Benzoate degradation: 4, 9
- Sulfur metabolism: 4, 5
- D-Arginine and D-ornithine metabolism: 4, 4
- Lysine degradation: 4, 4
- Monoterpenoid biosynthesis: 4, 1
- beta-Alanine metabolism: 4, 4
- Styrene degradation: 3, 6
- fatty acid beta-oxidation II (peroxisome): 3, 6
- D-Alanine metabolism: 3, 6
- Synthesis and degradation of ketone bodies: 3, 2
- Biotin metabolism: 3, 4
- Taurine and hypotaurine metabolism: 3, 5
- Fluorobenzoate degradation: 3, 3
- Limonene and pinene degradation: 3, 4
- Lipoic acid metabolism: 3, 4
- Drug metabolism - cytochrome P450: 3, 2
- Sphingolipid metabolism: 3, 3
- Carbon fixation pathways in prokaryotes: 2, 2
- molybdenum cofactor biosynthesis: 2, 9
- Carbon fixation in photosynthetic organisms: 2, 8
- Naphthalene degradation: 2, 5
- Phosphonate and phosphinate metabolism: 2, 2
- Fatty acid elongation: 2, 5
- Caprolactam degradation: 2, 4
- Inositol phosphate metabolism: 2, 3
- Arachidonic acid metabolism: 2, 1
- Butirosin and neomycin biosynthesis: 2, 3
- dTDP-3-acetamido-alpha-D-fucose biosynthesis: 2, 2
- Biosynthesis of siderophore group nonribosomal peptides: 1, 1
- C5-Branched dibasic acid metabolism: 1, 1
- pyruvate fermentation to acetate and lactate I: 1, 5
- superpathway of cytosolic glycolysis (plants), pyruvate dehydrogenase and TCA cycle: 1, 2
- cyanate degradation: 1, 2
- enterobacterial common antigen biosynthesis: 1, 1
- Biosynthesis of ansamycins: 1, 6
- superpathway of (Kdo)2-lipid A biosynthesis: 1, 4
- S-methyl-5'-thioadenosine degradation III: 1, 5
- citrate lyase activation: 1, 1
- Tropane, piperidine and pyridine alkaloid biosynthesis: 1, 2
- Carotenoid biosynthesis: 1, 1
- Biosynthesis of vancomycin group antibiotics: 1, 2
- Aminoacyl-tRNA biosynthesis: 1, 1
- trehalose degradation I (low osmolarity): 1, 6
- Metabolism of xenobiotics by cytochrome P450: 1, 2
- Retinol metabolism: 1, 2
- Steroid degradation: 1, 1
- Steroid hormone biosynthesis: 1, 1
- vancomycin resistance I: 1, 1
- N-Glycan biosynthesis: 1, 2
- acetyl-CoA fermentation to butanoate II: 1, 1
- glycerol degradation V: 1, 3
- Xylene degradation: 1, 1
- lactose degradation II: 1, 1
- Geraniol degradation: 1, 1
- Biosynthesis of 12-, 14- and 16-membered macrolides: 1, 1
- nylon-6 oligomer degradation: 1, 1
- Ether lipid metabolism: 1, 1
- assimilatory sulfate reduction II: 1, 0
- nitrogen fixation I (ferredoxin): 1, 0
- nitrate reduction I (denitrification): 1, 0
- ATP biosynthesis: 1, 0
- L-methionine biosynthesis IV (archaea): 1, 0
- oleoresin monoterpene volatiles biosynthesis: 1, 0
- poly(ribitol phosphate) wall teichoic acid biosynthesis I (B. subtilis): 1, 0
- 4-aminophenol degradation: 1, 0
- L-lysine biosynthesis I: 1, 0
- iron reduction and absorption: 1, 0

Biomass reaction Biomass Reaction: 0.4 Protein biosynthesis + 0.15 RNA transcription + 0.05 DNA replication + 0.05 Lipid + 0.2 Cell Wall polymer + 0.2 Cofactor Pool + 20 H2O + 20 ATP => Biomass + 20 ADP + 20 Phosphate